Terpenoid backbone biosynthesis in Streptococcus pneumoniae BS458
Subsystem of AGORA2 Streptococcus pneumoniae BS458, a genome-scale metabolic model of Streptococcus pneumoniae BS458, version 2.01. It holds 9 reactions and 1 gene.

1. 1-deoxy-D-xylulose 5-phosphate synthase (DXPS), EC 4.1.3.37
   Glyceraldehyde 3-phosphate + H+ + Pyruvate => CO2 + 1-deoxy-D-xylulose 5-phosphate  (cytosol)

2. 1-deoxy-D-xylulose reductoisomerase (DXPRIi), EC 1.1.1.267
   1-deoxy-D-xylulose 5-phosphate + H+ + NADPH => 2-C-methyl-D-erythritol 4-phosphate + NADP+  (cytosol)

3. 2-C-methyl-D-erythritol 4-phosphate cytidylyltransferase (MEPCT), EC 2.7.7.60
   2-C-methyl-D-erythritol 4-phosphate + CTP + H+ => 4-(cytidine 5-diphospho)-2-C-methyl-D-erythritol + Diphosphate  (cytosol)
   Genes: CGSSPBS458_RS03285

4. 4-(cytidine 5-diphospho)-2-C-methyl-D-erythritol kinase (CDPMEK), EC 2.7.1.148
   4-(cytidine 5-diphospho)-2-C-methyl-D-erythritol + ATP => 2-phospho-4-(cytidine 5-diphospho)-2-C-methyl-D-erythritol + ADP + H+  (cytosol)

5. 2-C-methyl-D-erythritol 2,4-cyclodiphosphate synthase (MECDPS), EC 4.6.1.12
   2-phospho-4-(cytidine 5-diphospho)-2-C-methyl-D-erythritol => 2-C-methyl-D-erythritol 2,4-cyclodiphosphate + CMP  (cytosol)

6. 2C-methyl-D-erythritol 2,4 cyclodiphosphate dehydratase (MECDPDH2), EC 1.17.7.1
   2-C-methyl-D-erythritol 2,4-cyclodiphosphate + NADH => 1-hydroxy-2-methyl-2-(E)-butenyl 4-diphosphate + H2O + NAD+  (cytosol)

7. 1-hydroxy-2-methyl-2-(E)-butenyl 4-diphosphate reductase (dmpp) (DMPPS), EC 1.17.1.2
   1-hydroxy-2-methyl-2-(E)-butenyl 4-diphosphate + H+ + NADH => Dimethylallyl diphosphate + H2O + NAD+  (cytosol)

8. prenyl transferase (PREN), EC 2.5.1.30
   Farnesyl diphosphate + 4 Isopentenyl diphosphate => all-trans-Heptaprenyl diphosphate + 4 Diphosphate  (cytosol)

9. all-trans-Heptaprenyltransferase (HETT), EC 2.5.1.90
   all-trans-Heptaprenyl diphosphate + Isopentenyl diphosphate => all-trans-Octaprenyl diphosphate + Diphosphate  (cytosol)